Cecum.out.p_ctg.gfa.seq.fa.len.circular.fa.152 (ParkinsonLab/ChickenGIT_modeling): TCA cycle V (2-oxoglutarate synthase)
Organism: an organism or community that the file does not name
14 reactions and 2 genes.

1. citrate hydroxymutase, EC 4.2.1.3, 4.2.1.4
   Citrate <-> Isocitrate  (cytosol)
   Genes: Cecum_out_p_ctg_gfa_seq_fa_len_circular__304703_306814
   KEGG R01324; MetaNetX MNXR95384

2. Isocitrate:NADP+ oxidoreductase (decarboxylating), EC 1.1.1.42
   NADP + Isocitrate -> CO2 + NADPH + 2-Oxoglutarate  (cytosol)
   Genes: Cecum_out_p_ctg_gfa_seq_fa_len_circular__712575_711379
   KEGG R00267; MetaNetX MNXR100781

3. Isocitrate:NADP+ oxidoreductase (decarboxylating), EC 1.1.1.42
   NADP + Isocitrate <-> H+ + NADPH + Oxalosuccinate  (cytosol)
   Genes: Cecum_out_p_ctg_gfa_seq_fa_len_circular__712575_711379
   KEGG R01899; MetaNetX MNXR105340

4. oxalosuccinate carboxy-lyase (2-oxoglutarate-forming), EC 1.1.1.42
   H+ + Oxalosuccinate -> CO2 + 2-Oxoglutarate  (cytosol)
   Genes: Cecum_out_p_ctg_gfa_seq_fa_len_circular__712575_711379
   KEGG R00268; MetaNetX MNXR105305

5. Isocitrate:NADP+ oxidoreductase, EC 1.1.1.42
   NADP + D-threo-Isocitric acid <-> H+ + NADPH + Oxalosuccinate  (cytosol)
   Genes: Cecum_out_p_ctg_gfa_seq_fa_len_circular__712575_711379

6. Isocitrate:NADP+ oxidoreductase, EC 1.1.1.42
   NADP + D-erythro-Isocitric acid <-> H+ + NADPH + Oxalosuccinate  (cytosol)
   Genes: Cecum_out_p_ctg_gfa_seq_fa_len_circular__712575_711379

7. isocitrate hydro-lyase (cis-aconitate-forming), EC 4.2.1.3, 4.2.1.4
   Isocitrate <-> H2O + cis-Aconitate  (cytosol)
   Genes: Cecum_out_p_ctg_gfa_seq_fa_len_circular__304703_306814
   KEGG R01900; MetaNetX MNXR95387

8. citrate hydro-lyase (cis-aconitate-forming), EC 4.2.1.3, 4.2.1.4
   Citrate <-> H2O + cis-Aconitate  (cytosol)
   Genes: Cecum_out_p_ctg_gfa_seq_fa_len_circular__304703_306814
   KEGG R01325; MetaNetX MNXR95386

9. isocitrate hydro-lyase (cis-aconitate-forming), EC 4.2.1.3, 4.2.1.4
   D-threo-Isocitric acid <-> H2O + cis-Aconitate  (cytosol)
   Genes: Cecum_out_p_ctg_gfa_seq_fa_len_circular__304703_306814

10. isocitrate hydro-lyase (cis-aconitate-forming), EC 4.2.1.3, 4.2.1.4
   D-erythro-Isocitric acid <-> H2O + cis-Aconitate  (cytosol)
   Genes: Cecum_out_p_ctg_gfa_seq_fa_len_circular__304703_306814

11. citrate hydroxymutase, EC 4.2.1.3, 4.2.1.4
   Citrate <-> D-threo-Isocitric acid  (cytosol)
   Genes: Cecum_out_p_ctg_gfa_seq_fa_len_circular__304703_306814

12. Isocitrate:NADP+ oxidoreductase (decarboxylating), EC 1.1.1.42
   NADP + D-threo-Isocitric acid -> CO2 + NADPH + 2-Oxoglutarate  (cytosol)
   Genes: Cecum_out_p_ctg_gfa_seq_fa_len_circular__712575_711379

13. citrate hydroxymutase, EC 4.2.1.3, 4.2.1.4
   Citrate <-> D-erythro-Isocitric acid  (cytosol)
   Genes: Cecum_out_p_ctg_gfa_seq_fa_len_circular__304703_306814

14. Isocitrate:NADP+ oxidoreductase (decarboxylating), EC 1.1.1.42
   NADP + D-erythro-Isocitric acid -> CO2 + NADPH + 2-Oxoglutarate  (cytosol)
   Genes: Cecum_out_p_ctg_gfa_seq_fa_len_circular__712575_711379